PlantCellRBA_with_BIGGid (RBAgroup/RBA-models): ADN salvage
Organism: Arabidopsis thaliana
4 reactions and 9 genes.

1. ADN kinase (ADNK_c), EC 2.7.1.20
   ATP + Adenosine → ADP + H+, proton + Adenosine 5-phosphate  (cytosol)
   Genes: (ADK1) or (ADK2)

2. ADN nucleosidase (ADNN_c), EC 3.2.2.7
   H2O, water + Adenosine → H+, proton + Ribose + Adenine  (cytosol)
   Genes: (URH1) or (URH2)

3. AD PRPP-transferase (ADPRPPT_c), EC 2.4.2.7
   Adenine + 5-Phosphoribosyl 1-pyrophosphate → Diphosphate, Pyrophosphate + Adenosine 5-phosphate  (cytosol)
   Genes: (APT4) or (APT5) or (APT3) or (APT2)

4. Ribokinase (RibK_h), EC 2.7.1.15
   ATP + Ribose → H+, proton + ADP + Ribose 5-phosphate  (chloroplast)
   Genes: AT1G17160